One subsystem of Kluyvera_ascorbata_ATCC_33433 (opencobra/cobratoolbox), a genome-scale metabolic model of Kluyvera ascorbata ATCC 33433: 20 reactions and 10 genes.

1. acetyl-CoA C-acyltransferase (butanoyl-CoA) (r), EC 2.3.1.16, 2.3.1.9
   Acetyl-CoA + Butanoyl-CoA <=> CoA + 3-Oxohexanoyl-CoA  (cytosol)
   Genes: (g.241367.CDS.2579 or g.241367.CDS.4156 or g.241367.CDS.2005) or (g.241367.CDS.2579 or g.241367.CDS.3355 or g.241367.CDS.2005 or g.241367.CDS.4156 or g.241367.CDS.4171)

2. acetyl-CoA C-acyltransferase (hexanoyl-CoA) (r), EC 2.3.1.9
   Acetyl-CoA + Hexanoyl-CoA (n-C6:0CoA) <=> CoA + 3-Oxooctanoyl-CoA  (cytosol)
   Genes: g.241367.CDS.4156 or g.241367.CDS.2005 or g.241367.CDS.2579

3. acetyl-CoA C-acyltransferase (octanoyl-CoA) (r), EC 2.3.1.16, 2.3.1.9
   Acetyl-CoA + Octanoyl-CoA (n-C8:0CoA) <=> CoA + 3-Oxodecanoyl-CoA  (cytosol)
   Genes: g.241367.CDS.2005 or g.241367.CDS.4156 or g.241367.CDS.2579

4. acetyl-CoA C-acyltransferase (decanoyl-CoA) (r), EC 2.3.1.9
   Acetyl-CoA + Decanoyl-CoA (n-C10:0CoA) <=> CoA + 3-Oxododecanoyl-CoA  (cytosol)
   Genes: g.241367.CDS.2579 or g.241367.CDS.2005 or g.241367.CDS.4156

5. acetyl-CoA C-acyltransferase (dodecanoyl-CoA) (r), EC 2.3.1.16, 2.3.1.9
   Acetyl-CoA + Dodecanoyl-CoA (n-C12:0CoA) <=> CoA + 3-Oxotetradecanoyl-CoA  (cytosol)
   Genes: g.241367.CDS.4156 or g.241367.CDS.2005 or g.241367.CDS.2579

6. fatty-acyl-ACP hydrolase, EC 3.1.2.21
   H2O + Octanoyl-ACP (n-C8:0ACP) => H+ + acyl carrier protein + octanoate (n-C8:0)  (cytosol)
   Genes: g.241367.CDS.1797

7. Acetyl-CoA ACP transacylase, EC 2.3.1.-, 2.3.1.179, 2.3.1.180
   acyl carrier protein + Acetyl-CoA <=> CoA + Acetyl-ACP  (cytosol)
   Genes: g.241367.CDS.2091 and g.241367.CDS.2827

8. Malonyl-CoA-ACP transacylase, EC 2.3.1.-, 2.3.1.0, 2.3.1.39
   acyl carrier protein + Malonyl-CoA <=> CoA + Malonyl-[acyl-carrier protein]  (cytosol)
   Genes: g.241367.CDS.2281

9. fatty-acid--CoA ligase (tetradecanoate)
   CoA + ATP + tetradecanoate (n-C14:0) <=> AMP + Diphosphate + Tetradecanoyl-CoA (n-C14:0CoA)  (cytosol)
   Genes: g.241367.CDS.3870

10. acetyl-CoA C-acyltransferase (tetradecanoyl-CoA) (r), EC 2.3.1.155, 2.3.1.16, 2.3.1.9
   Acetyl-CoA + Tetradecanoyl-CoA (n-C14:0CoA) <=> CoA + 3-oxopalmitoyl-CoA(4-)  (cytosol)
   Genes: g.241367.CDS.2579 or g.241367.CDS.4156 or g.241367.CDS.2005

11. fatty-acid--CoA ligase (hexadecanoate), EC 6.2.1.3
   CoA + ATP + Hexadecanoate (n-C16:0) <=> AMP + Diphosphate + Palmitoyl-CoA (n-C16:0CoA)  (cytosol)
   Genes: g.241367.CDS.3870

12. fatty-acid--CoA ligase (hexadecenoate)
   CoA + ATP + Hexadecenoate (n-C16:1) <=> AMP + Diphosphate + Hexadecenoyl-CoA (n-C16:1CoA)  (cytosol)
   Genes: g.241367.CDS.3870

13. fatty-acid--CoA ligase (octadecanoate), EC 6.2.1.3
   CoA + ATP + octadecanoate (n-C18:0) <=> AMP + Diphosphate + Stearoyl-CoA (n-C18:0CoA)  (cytosol)
   Genes: g.241367.CDS.3870

14. fatty-acid--CoA ligase (octadecenoate)
   CoA + ATP + octadecenoate (n-C18:1) <=> AMP + Diphosphate + Octadecenoyl-CoA (n-C18:1CoA)  (cytosol)
   Genes: g.241367.CDS.3870

15. fatty-acid--CoA ligase (ANTEISO15)
   CoA + ATP + Fatty acid (Anteiso-C15:0) <=> AMP + Diphosphate + fa4coa,Anteiso-C15:0 CoA Anteisopentadecanoyl-CoA  (cytosol)
   Genes: g.241367.CDS.3870

16. fatty-acid--CoA ligase (ANTEISO17)
   CoA + ATP + Fatty acid (Anteiso-C17:0) <=> AMP + Diphosphate + fa12coa,Anteiso-C17:0 CoA Anteisoheptadecanoyl-CoA  (cytosol)
   Genes: g.241367.CDS.3870

17. fatty-acid--CoA ligase (ISO14)
   CoA + ATP + Fatty acid (Iso-C14:0) <=> AMP + Diphosphate + fa1coa,Iso-C14:0 CoA Isotetradecanoyl-CoA  (cytosol)
   Genes: g.241367.CDS.3870

18. fatty-acid--CoA ligase (ISO15)
   CoA + ATP + Fatty acid (Iso-C15:0) <=> AMP + Diphosphate + fa3coa,Iso-C15:0 CoA Isopentadecanoyl-CoA  (cytosol)
   Genes: g.241367.CDS.3870

19. fatty-acid--CoA ligase (ISO16)
   CoA + ATP + Fatty acid (iso-C16:0) <=> AMP + Diphosphate + fa6coa,Iso-C16:0 CoA Isohexadecanoyl-CoA  (cytosol)
   Genes: g.241367.CDS.3870

20. fatty-acid--CoA ligase (ISO17)
   CoA + ATP + Fatty acid (Iso-C17:0) <=> AMP + Diphosphate + fa11coa, Iso-C17:0 CoA Isoheptadecanoyl-CoA  (cytosol)
   Genes: g.241367.CDS.3870

Genes: g.241367.CDS.2579, g.241367.CDS.4156, g.241367.CDS.2005, g.241367.CDS.3355, g.241367.CDS.4171, g.241367.CDS.2091, g.241367.CDS.2827, g.241367.CDS.1797, g.241367.CDS.3870, g.241367.CDS.2281

Subsystem: Fatty acid oxidation